Path2Models BMID000000140368: Lipopolysaccharide biosynthesis
Organism: Chlamydia trachomatis serovar B (strain TZ1A828/OT)
12 reactions and 16 genes.
The model assigns no subsystems; reactions are grouped by the KEGG pathway of their KEGG reaction, so a group may be only a fragment of its pathway. Arrows are two-way because the pipeline did not curate directions.

reaction | equation | compartment | EC | gene rule | PMID
MNXR37169_i: R05146 | (KDO)2-(lauroyl)-lipid IVA + holo-[acyl-carrier protein] ⇌ a dodecanoyl-[acp] + (KDO)2-lipid IVA | intracellular | 2.3.1.- | CTB_0101 or MetaCyc_GJU4_11_MONOMER | -
MNXR3620_i: CMP-3-deoxy-D-manno-oct-2-ulosonate:(KDO)-lipid IVA 3-deoxy-D-manno-oct-2-ulosonate transferase | H(+) + CMP + (KDO)2-lipid IVA ⇌ (KDO)-lipid IVA + CMP-3-deoxy-D-manno-octulosonate | intracellular | 2.4.99.13 | CTB_2021 or MetaCyc_GJU4_219_MONOMER | -
MNXR3174_i: CTP:3-deoxy-D-manno-octulosonate cytidylyltransferase | H(+) + diphosphate(3-) + CMP-3-deoxy-D-manno-octulosonate ⇌ CTP(3-) + 3-deoxy-D-manno-octulosonate | intracellular | 2.7.7.38 | CTB_1761 or MetaCyc_GJU4_191_MONOMER | -
MNXR3175_i: 3-Deoxy-D-manno-octulosonate-8-phosphate 8-phosphohydrolase | phosphate + 3-deoxy-D-manno-octulosonate ⇌ 8-phosphonato-3-deoxy-D-manno-oct-2-ulosonate(3-) + H2O | intracellular | 3.1.3.45 | - | -
MNXR3176_i: phosphoenolpyruvate:D-arabinose-5-phosphate C-(1-carboxyvinyl)transferase (phosphate-hydrolysing, 2-carboxy-2-oxoethyl-forming) | D-arabinose 5-phosphate + H2O + phosphoenolpyruvate ⇌ 8-phosphonato-3-deoxy-D-manno-oct-2-ulosonate(3-) + phosphate | intracellular | 2.5.1.55, 4.1.2.16 | CTB_6601 or MetaCyc_GJU4_691_MONOMER | -
MNXR3619_i: CMP-3-deoxy-D-manno-oct-2-ulosonate:lipid IVA 3-deoxy-D-manno-oct-2-ulosonate transferase | H(+) + (KDO)-lipid IVA + CMP ⇌ lipid IVA(4-) + CMP-3-deoxy-D-manno-octulosonate | intracellular | 2.4.99.12 | CTB_2021 or MetaCyc_GJU4_219_MONOMER | -
MNXR5010_i: ATP:2,3,2',3'-tetrakis(3-hydroxytetradecanoyl)-D-glucosaminyl-beta-D-1,6-glucosaminyl-alpha-phosphate 4-O'-phosphotransferase | H(+) + lipid IVA(4-) + ADP ⇌ lipid A disaccharide + ATP | intracellular | 2.7.1.130 | CTB_4011 or MetaCyc_GJU4_424_MONOMER | -
MNXR55674_i: UDP-2,3-bis(3-hydroxytetradecanoyl)glucosamine:2,3-bis-(3-hydroxytetradecanoyl)-alpha-D-glucosaminyl-1-phosphate 2,3-bis(3-hydroxytetradecanoyl)-glucosaminyltransferase | H(+) + lipid A disaccharide + UDP ⇌ UDP-2,3-bis(3-hydroxytetradecanoyl)-D-glucosamine(2-) + lipid X(2-) | intracellular | 2.4.1.182 | CTB_4101 or MetaCyc_GJU4_433_MONOMER | -
MNXR5314_i: UDP-2,3-bis[(3R)-3-hydroxymyristoyl]-alpha-D-glucosamine 2,3-bis[(3R)-3-hydroxymyristoyl]-beta-D-glucosaminyl 1-phosphate phosphohydrolase | 2 H(+) + lipid X(2-) + UMP(2-) ⇌ UDP-2,3-bis(3-hydroxytetradecanoyl)-D-glucosamine(2-) + H2O | intracellular | 3.6.1.54 | - | -
MNXR36061_i: (3R)-3-hydroxymyristoyl-[acyl-carrier protein]:UDP-3-O-[(3R)-3-hydroxymyristoyl]-alpha-D-glucosamine N-acetyltransferase | UDP-2,3-bis(3-hydroxytetradecanoyl)-D-glucosamine(2-) + holo-[acyl-carrier protein] ⇌ (3R)-3-Hydroxytetradecanoyl-[acyl-carrier protein] + UDP-3-O-[(3R)-3-hydroxytetradecanoyl]-D-glucosamine(1-) | intracellular | 2.3.1.191 | CTB_2381 | -
MNXR36064_i: (R)-3-Hydroxytetradecanoly-[acyl-carrier-protein]:UDP-N-acetyl-glucosamine 3-O-(3-hydroxytetradecanoyl)transferase | UDP-3-O-[(3R)-3-hydroxytetradecanoyl]-N-acetyl-alpha-D-glucosamine + holo-[acyl-carrier protein] ⇌ (3R)-3-Hydroxytetradecanoyl-[acyl-carrier protein] + UDP-N-acetyl-alpha-D-glucosamine(2-) | intracellular | 2.3.1.129 | CTB_5341 | -
MNXR56025_i: UDP-3-O-[(3R)-3-hydroxymyristoyl]-N-acetylglucosamine amidohydrolase | H2O + UDP-3-O-[(3R)-3-hydroxytetradecanoyl]-N-acetyl-alpha-D-glucosamine ⇌ UDP-3-O-[(3R)-3-hydroxytetradecanoyl]-D-glucosamine(1-) + acetate | intracellular | 3.5.1.108 | CTB_5361 or MetaCyc_GJU4_564_MONOMER | -

Genes: CTB_1761, MetaCyc_GJU4_191_MONOMER, CTB_4011, MetaCyc_GJU4_424_MONOMER, CTB_4101, MetaCyc_GJU4_433_MONOMER, CTB_0101, MetaCyc_GJU4_11_MONOMER, CTB_2021, MetaCyc_GJU4_219_MONOMER, CTB_6601, MetaCyc_GJU4_691_MONOMER, CTB_2381, CTB_5361, MetaCyc_GJU4_564_MONOMER, CTB_5341